Pathway: Two-component system - Blochmannia endosymbiont of Camponotus (Colobopsis) obliquus 757
KEGG pathway ben02020
Organism: Blochmannia endosymbiont of Camponotus (Colobopsis) obliquus 757 (Prokaryotes > Bacteria > Enterobacteria > Blochmanniella)
Genes are placed on KEGG's reference pathway by orthology. The organism may not use every step.
Class: Environmental Information Processing > Signal transduction

Genes:
  ompC (BOBLI757_480): outer membrane protein C [K09475]
  csrA (BOBLI757_170): carbon storage regulator [K03563]
